AGORA2 Staphylococcus aureus subsp aureus CIG290, a genome-scale metabolic model of Staphylococcus aureus subsp aureus CIG290: subsystems with one or two reactions

- 1-Hydroxy-2-naphthoate + 2 proton + Nicotinamide adenine dinucleotide - reduced + O2 → 1,2-Naphthalenediol + Carbon dioxide + Water + Nicotinamide adenine dinucleotide in the cytosol. Salicylate hydroxylase (EC 1.14.13.1), encoded by DH59_RS05480.
- proton + Nicotinamide adenine dinucleotide - reduced + O2 + Salicylic acid, o-Hydroxybenzoic acid → Catechol + Carbon dioxide + Water + Nicotinamide adenine dinucleotide in the cytosol. salicylate,NADH:oxygen oxidoreductase (1-hydroxylating, decarboxylating) (EC 1.14.13.1), encoded by DH59_RS05480.
Subsystem: Polycyclic aromatic hydrocarbon degradation

- 2-Hydroxymuconate ⇌ 4-Oxalocrotonate in the cytosol. 4-oxalocrotonate tautomerase (EC 5.3.2.6), encoded by DH59_RS13670.
Subsystem: Benzoate degradation

- 4-nitrophenyl phosphate(2-) + Water → proton + hydrogenphosphate + 4-Hydroxynitrobenzene, p-Nitrophenol in the cytosol. 4-Nitrophenyl phosphate phosphohydrolase (EC 3.1.3.1, 3.1.3.2, 3.1.3.41), encoded by DH59_RS07070.
- Benzamide + Water → benzoate + Ammonium in the cytosol. Acylamide aminohydrolase (EC 3.5.1.4), encoded by DH59_RS17105.
Subsystem: Aminobenzoate degradation

- formaldehyde + D-ribulose 5-phosphate(2-) ⇌ D-arabino-6-Phospho-hex-3-ulose in the cytosol. D-arabino-3-Hexulose 6-phosphate formaldehyde-lyase (EC 4.1.2.43), encoded by DH59_RS10135.
- D-arabino-6-Phospho-hex-3-ulose ⇌ D-Fructose 6-phosphate in the cytosol. 6-phospho-3-hexuloisomerase (EC 5.3.1.27), encoded by DH59_RS10140.
Subsystem: Methane metabolism

- 4 proton [cytosol] + 0.5 O2 [cytosol] + Ubiquinol-8 [cytosol] → Water [cytosol] + 4 proton [extracellular space] + Ubiquinone-8 [cytosol]. Cytochrome Cbb3 oxidase (Ubiquinol) (EC 1.10.3.10), encoded by 931451.3.1533_10.peg or 931451.3.1534_9.peg or 931451.3.1535_11.peg or 931451.3.1536_12.peg.
- Water + Diphosphate → proton + 2 hydrogenphosphate in the cytosol. Inorganic Diphosphatase (EC 3.6.1.1), encoded by DH59_RS16670.
Subsystem: Oxidative phosphorylation

- L-Glutamyl-tRNA(Glu) + proton + Nicotinamide adenine dinucleotide phosphate - reduced → L-Glutamate 1-semialdehyde + Nicotinamide adenine dinucleotide phosphate + tRNA (Glu) in the cytosol. glutamyl-tRNA reductase (EC 1.2.1.70), encoded by DH59_RS15330.
- ATP + L-glutamate + tRNA (Glu) → AMP + L-Glutamyl-tRNA(Glu) + Diphosphate in the cytosol. Glutamyl-tRNA synthetase (EC 6.1.1.17), encoded by DH59_RS09930.
Subsystem: tRNA Charging

- Carbon dioxide + Water ⇌ proton + Bicarbonate in the cytosol. Carboxylic Acid Dissociation (EC 4.2.1.1), no gene assigned.
Subsystem: Miscellaneous

- Water + selenomethionine ⇌ 2-Oxobutanoate + Methaneselenol + Ammonium in the cytosol. Cystathionine Gamma-Lyase (EC 4.4.1.1), encoded by 931451.3.1033.peg.
Subsystem: Selenoamino acid metabolism

- Water + Isochorismate → 2,3-Dihydro-2,3-dihydroxybenzoate + Pyruvate in the cytosol. isochorismatase (EC 3.3.2.1), encoded by DH59_RS07160.
Subsystem: Biosynthesis of siderophore group nonribosomal peptides

- Nicotinamide adenine dinucleotide - reduced + 2 Nitric oxide + 2 O2 → proton + Nicotinamide adenine dinucleotide + 2 Nitrate in the cytosol. nitric oxide dioxygenase (EC 1.14.12.17), encoded by 931451.3.834_87.peg.
- Nicotinamide adenine dinucleotide phosphate - reduced + 2 Nitric oxide + 2 O2 → proton + Nicotinamide adenine dinucleotide phosphate + 2 Nitrate in the cytosol. nitric oxide dioxygenase (EC 1.14.12.17), encoded by 931451.3.834_87.peg.
Subsystem: Nitrogen metabolism

- ATP + Lipoate ⇌ lipoyl-AMP(1-) + Diphosphate in the cytosol. RE1944 (EC 2.3.1.65), encoded by DH59_RS09000 or DH59_RS11840.
Subsystem: Lipoate metabolism

- 5 proton + 3 Nicotinamide adenine dinucleotide phosphate - reduced + Sulfite → 3 Water + Hydrogen sulfide + 3 Nicotinamide adenine dinucleotide phosphate in the cytosol. sulfite reductase (NADPH2) (EC 1.8.1.2), encoded by 931451.3.503_15.peg.
- proton + Nicotinamide adenine dinucleotide phosphate - reduced + Oxidized thioredoxin ⇌ Nicotinamide adenine dinucleotide phosphate + Reduced thioredoxin in the cytosol. Thioredoxin reductase (EC 1.8.1.9), encoded by DH59_RS11050 or DH59_RS05805 or DH59_RS14205.
Subsystem: Sulfur metabolism

- Water + Peptide-L-methionine + Oxidized thioredoxin ⇌ Peptide-L-methionine (R)-S-oxide + Reduced thioredoxin in the cytosol. Peptide-methionine thioredoxin-disulfide S-oxidoreductase, encoded by DH59_RS13955.
Subsystem: Others